EhepatopenaeiTH1 (maureencarey/paradigm): Lipids
Organism: an organism or community that the file does not name
7 reactions and 3 genes.
The model file names no subsystems; reactions are grouped by the subsystem or pathway that their identifiers have in BiGG, VMH, KEGG or MetaCyc, so a group may be only a fragment of its pathway.

1. 3 hydroxyacyl CoA dehydrogenase  acetoacetyl CoA (HACD1_1), EC 1.1.1.35
   Acetoacetyl-CoA + H+ + Nicotinamide adenine dinucleotide - reduced → S 3 Hydroxybutyryl CoA + Nicotinamide adenine dinucleotide  (cytoplasm)
   Genes: EHP00_2039-t39_1-p1

2. 3 hydroxyacyl CoA dehydratase  3 hydroxybutanoyl CoA (ECOAH1_1), EC 4.2.1.55, 4.2.1.17, 4.2.1.150
   S 3 Hydroxybutyryl CoA → Crotonoyl-CoA + H2O  (cytoplasm)

3. Phosphatidate cytidylyltransferase (PHCYT_BS)
   0.01 1 2 diacyl sn glycerol 3 phosphate + CTP + H+ → 0.01 CDPdiacylglycerol B subtilis + Diphosphate  (cytoplasm)
   Genes: EHP00_255-t39_1-p1

4. Di trans poly cis Decaprenyl diphosphateisopentenyl diphosphate undecaprenylcistransferase (IPDPUPT)
   7 Isopentenyl diphosphate + Trans trans cis Geranylgeranyl pyrophosphate → Di trans poly cis Undecaprenyl diphosphate + 7 Diphosphate  (cytoplasm)
   Genes: EHP00_1680-t39_1-p1

5. Acetyl CoA C acyltransferase  dodecanoyl CoA (ACACT6r_1)
   Acetyl-CoA + Dodecanoyl CoA n C120CoA → 3-Oxotetradecanoyl-CoA + Coenzyme A  (cytoplasm)

6. Acyl CoA dehydrogenase  dodecanoyl CoA (ACOAD5_1)
   Dodecanoyl CoA n C120CoA + Nicotinamide adenine dinucleotide → H+ + Nicotinamide adenine dinucleotide - reduced + Trans Dodec 2 enoyl CoA  (cytoplasm)

7. 3 hydroxyacyl CoA dehydratase  3 hydroxydodecanoyl CoA (ECOAH5_1), EC 4.2.1.17, 4.2.1.74
   (S)-3-Hydroxydodecanoyl-CoA → H2O + Trans Dodec 2 enoyl CoA  (cytoplasm)